One subsystem of Path2Models BMID000000142691, a genome-scale metabolic model of Synechococcus sp. (strain ATCC 27167 / PCC 6312): 26 reactions and 27 genes.
The model assigns no subsystems; reactions are grouped by the KEGG pathway of their KEGG reaction, so a group may be only a fragment of its pathway. Arrows are two-way because the pipeline did not curate directions.

- acetyl phosphate(2-) + ADP ⇌ acetate + ATP in the intracellular. ATP:acetate phosphotransferase (EC 2.7.2.1, 2.7.2.15), encoded by Syn6312_2616. KEGG R00315.
- H(+) + acetate + ATP ⇌ diphosphate(3-) + acetyl AMP in the intracellular. ATP:acetate adenylyltransferase (EC 6.2.1.1), encoded by Syn6312_2464. KEGG R00316.
- H(+) + AMP + acetyl-CoA(4-) ⇌ CoA + acetyl AMP in the intracellular. acetyl adenylate:CoA acetyltransferase (EC 6.2.1.1), encoded by Syn6312_2464. KEGG R00236.
- acetyl phosphate(2-) + phosphate ⇌ diphosphate(3-) + acetate in the intracellular. diphosphate:acetate phosphotransferase (EC 2.7.2.12), encoded by Syn6312_2616. KEGG R00320.
- CoA + acetate + ATP ⇌ acetyl-CoA(4-) + ADP + phosphate in the intracellular. Acetate:CoA ligase (ADP-forming) (EC 6.2.1.13), encoded by Syn6312_2464. KEGG R00229.
- dihydrolipoylprotein + acetyl-CoA(4-) ⇌ CoA + [Dihydrolipoyllysine-residue acetyltransferase] S-acetyldihydrolipoyllysine in the intracellular. acetyl-CoA:enzyme N6-(dihydrolipoyl)lysine S-acetyltransferase (EC 2.3.1.12), encoded by Syn6312_2351 or Syn6312_0124 or Syn6312_1467 or Syn6312_2283. KEGG R02569.
- H(+) + [Dihydrolipoyllysine-residue acetyltransferase] S-acetyldihydrolipoyllysine + Thiamine diphosphate ⇌ 2-Hydroxyethyl-ThPP + Enzyme N6-(lipoyl)lysine in the intracellular. R03270 (EC 1.2.4.1), encoded by Syn6312_0124 or Syn6312_1467 or Syn6312_2283 or Syn6312_2351. KEGG R03270.
- H(+) + H(+) + pyruvate + Thiamine diphosphate ⇌ CO(2) + 2-Hydroxyethyl-ThPP in the intracellular. pyruvate:thiamin diphosphate acetaldehydetransferase (decarboxylating) (EC 1.2.4.1, 2.2.1.6, 4.1.1.1), encoded by Syn6312_0124 or Syn6312_1467 or Syn6312_0162 or Syn6312_1427 or Syn6312_3243 or Syn6312_2283 or Syn6312_2351. KEGG R00014.
- H(+) + oxaloacetate + phosphate ⇌ CO(2) + H2O + phosphoenolpyruvate in the intracellular. phosphate:oxaloacetate carboxy-lyase (adding phosphate;phosphoenolpyruvate-forming) (EC 4.1.1.31), encoded by Syn6312_0592. KEGG R00345.
- NAD(+) + (S)-malate ⇌ NADH(2-) + CO(2) + pyruvate in the intracellular. (S)-malate:NAD+ oxidoreductase (decarboxylating) (EC 1.1.1.38, 1.1.1.39, 1.1.1.40, 4.1.1.3), encoded by Syn6312_3728. KEGG R00214.
- H(+) + CO(2) + reduced ferredoxin + acetyl-CoA(4-) ⇌ CoA + oxidized ferredoxin + pyruvate in the intracellular. pyruvate:ferredoxin 2-oxidoreductase (CoA-acetylating) (EC 1.2.7.-, 1.2.7.1), encoded by Syn6312_0124 or Syn6312_1467 or Syn6312_2283 or Syn6312_2351. KEGG R01196.
- pyruvate + ATP ⇌ H(+) + ADP + phosphoenolpyruvate in the intracellular. ATP:pyruvate 2-O-phosphotransferase (EC 2.7.1.40), encoded by Syn6312_2113 or Syn6312_2392 or Syn6312_1595 or Syn6312_2968 or Syn6312_3435. KEGG R00200.
- H2O + pyruvate + ATP ⇌ 2 H(+) + AMP + phosphoenolpyruvate + phosphate in the intracellular. ATP:pyruvate,water phosphotransferase (EC 2.7.9.2), encoded by Syn6312_1595 or Syn6312_2968 or Syn6312_3435 or Syn6312_2113. KEGG R00199.
- pyruvate + ribonucleoside triphosphate ⇌ ribonucleoside diphosphate + phosphoenolpyruvate in the intracellular. NTP:pyruvate O2-phosphotransferase (EC 2.7.1.40), encoded by Syn6312_2113 or Syn6312_1595 or Syn6312_2968 or Syn6312_3435. KEGG R02320.
- CO(2) + ADP + phosphoenolpyruvate ⇌ ATP + oxaloacetate in the intracellular. ATP:oxaloacetate carboxy-lyase (transphosphorylating;phosphoenolpyruvate-forming) (EC 4.1.1.49), encoded by Syn6312_0592. KEGG R00341.
- H(+) + NADH(2-) + oxaloacetate ⇌ NAD(+) + (S)-malate in the intracellular. (S)-malate:NAD+ oxidoreductase (EC 1.1.1.299, 1.1.1.37, 1.1.1.38), encoded by Syn6312_0208. KEGG R00342.
- H2O + fumarate(2-) ⇌ (S)-malate in the intracellular. (S)-malate hydro-lyase (fumarate-forming) (EC 4.2.1.2), encoded by Syn6312_2346. KEGG R01082.
- H(+) + oxaloacetate + NADPH ⇌ NADP(+) + (S)-malate in the intracellular. (S)-malate:NADP+ oxidoreductase (EC 1.1.1.299, 1.1.1.82), encoded by Syn6312_0208. KEGG R00343.
- H(+) + NADH(2-) + Enzyme N6-(lipoyl)lysine ⇌ dihydrolipoylprotein + NAD(+) in the intracellular. enzyme N6-(dihydrolipoyl)lysine:NAD+ oxidoreductase (EC 1.8.1.4), encoded by Syn6312_2283 or Syn6312_0124 or Syn6312_1467 or Syn6312_2351. KEGG R07618.
- H(+) + NADH(2-) + pyruvate ⇌ (R)-lactate + NAD(+) in the intracellular. (R)-Lactate:NAD+ oxidoreductase (EC 1.1.1.28), encoded by Syn6312_2984. KEGG R00704.
- H(+) + oxaloacetate + GTP ⇌ CO(2) + GDP(2-) + phosphoenolpyruvate in the intracellular. GTP:oxaloacetate carboxy-lyase (adding GTP;phosphoenolpyruvate-forming) (EC 4.1.1.32), encoded by Syn6312_0592. KEGG R00431.
- H(+) + CO(2) + phosphoenolpyruvate + IDP ⇌ ITP(3-) + oxaloacetate in the intracellular. ITP:oxaloacetate carboxy-lyase (adding ITP; phosphoenolpyruvate-forming) (EC 4.1.1.32, 4.1.1.49), encoded by Syn6312_0592. KEGG R00726.
- CoA + pyruvate ⇌ acetyl-CoA(4-) + formate in the intracellular. Acetyl-CoA:formate C-acetyltransferase (EC 1.97.1.4, 2.3.1.54), encoded by Syn6312_0124 or Syn6312_1467 or Syn6312_2283 or Syn6312_2351. KEGG R00212.
- H2O + acetyl-CoA(4-) + 3-methyl-2-oxobutanoate ⇌ H(+) + CoA + (2S)-2-isopropylmalate(2-) in the intracellular. acetyl-CoA:3-methyl-2-oxobutanoate C-acetyltransferase (thioester-hydrolysing, carboxymethyl-forming) (EC 2.3.3.13, 4.1.3.12), encoded by Syn6312_1391 or Syn6312_1572. KEGG R01213.
- H(+) + malonyl-CoA(5-) + ADP + phosphate ⇌ acetyl-CoA(4-) + ATP + bicarbonate in the intracellular. Acetyl-CoA:carbon-dioxide ligase (ADP-forming) (EC 6.4.1.2), encoded by Syn6312_1221 or Syn6312_1510 or Syn6312_3409 or Syn6312_3418. KEGG R00742.
- succinate(2-) + Ubiquinone ⇌ Ubiquinol + fumarate(2-) in the intracellular. Succinate:ubiquinone oxidoreductase (EC 1.3.5.1), encoded by Syn6312_0212 or Syn6312_2273. KEGG R02164.

Subsystem: Pyruvate metabolism